One subsystem of AGORA2 Campylobacter jejuni subsp jejuni ICDCCJ07002, a genome-scale metabolic model of Campylobacter jejuni subsp jejuni ICDCCJ07002, version 2.01: 9 reactions and 14 genes.

1. gluconate 2-dehydrogenase (acceptor), EC 1.1.99.3
   Flavin adenine dinucleotide oxidized + D-gluconate -> 2-Dehydro-D-gluconate + Flavin adenine dinucleotide reduced  (cytosol)
   Genes: H840_RS01540
   MetaNetX MNXR82947

2. Sedoheptulose 1,7-bisphosphate D-glyceraldehyde-3-phosphate-lyase, EC 4.1.2.13
   Sedoheptulose 1,7-bisphosphate <-> Dihydroxyacetone phosphate + D-Erythrose 4-phosphate  (cytosol)
   Genes: H840_RS0108600
   MetaNetX MNXR2186

3. Transaldolase, EC 2.2.1.2
   Glyceraldehyde 3-phosphate + Sedoheptulose 7-phosphate <-> D-Erythrose 4-phosphate + D-Fructose 6-phosphate  (cytosol)
   Genes: 1295394.3.1212_41.peg
   KEGG R01827; MetaNetX MNXR104715

4. Transketolase, EC 2.2.1.1
   D-Erythrose 4-phosphate + D-xylulose 5-phosphate(2-) <-> D-Fructose 6-phosphate + Glyceraldehyde 3-phosphate  (cytosol)
   Genes: 1295394.3.866_42.peg
   KEGG R01830; MetaNetX MNXR104869

5. D-xylulose-5-phosphate:thiamin diphosphate glycolaldehydetransferase
   proton + Thiamine diphosphate + D-xylulose 5-phosphate(2-) <-> alpha,beta-Dihydroxyethyl-ThDP + Glyceraldehyde 3-phosphate  (cytosol)
   Genes: WP_002854719.1

6. Transketolase, EC 2.2.1.1
   alpha-D-Ribose 5-phosphate + D-xylulose 5-phosphate(2-) <-> Glyceraldehyde 3-phosphate + Sedoheptulose 7-phosphate  (cytosol)
   Genes: 1295394.3.866_42.peg
   MetaNetX MNXR104868

7. Phosphoribosylpyrophosphate Synthetase, EC 2.7.6.1
   ATP + alpha-D-Ribose 5-phosphate <-> AMP + proton + 5-Phospho-alpha-D-ribose 1-diphosphate  (cytosol)
   Genes: H840_RS05985 or WP_002853293.1
   MetaNetX MNXR103215

8. Ribose-5-Phosphate Isomerase, EC 5.3.1.6
   alpha-D-Ribose 5-phosphate <-> D-ribulose 5-phosphate(2-)  (cytosol)
   Genes: 1295394.3.166_40.peg
   MetaNetX MNXR104084

9. Ribulose 5-Phosphate 3-Epimerase, EC 5.1.3.1
   D-ribulose 5-phosphate(2-) <-> D-xylulose 5-phosphate(2-)  (cytosol)
   Genes: (H840_RS0108755 or WP_002855094.1) or (H840_RS0107450 or WP_002826217.1 or WP_002855444.1 or H840_RS0107455)
   KEGG R01529; MetaNetX MNXR104083

Genes: H840_RS01540, H840_RS0108600, H840_RS05985, WP_002853293.1, H840_RS0108755, WP_002855094.1, H840_RS0107450, WP_002826217.1, WP_002855444.1, H840_RS0107455, 1295394.3.166_40.peg, 1295394.3.1212_41.peg, WP_002854719.1, 1295394.3.866_42.peg

Subsystem: Pentose phosphate pathway